molybdenum cofactor biosynthesis in an organism or community that the file does not name
Subsystem of metebolic_model_Methylocystis_parvus (xinlia/BuildGEM), a genome-scale metabolic model of an organism or community that the file does not name. It holds 7 reactions and 6 genes.
The model file names no subsystems; reactions are grouped by the subsystem or pathway that their identifiers have in BiGG, VMH, KEGG or MetaCyc, so a group may be only a fragment of its pathway.

- PPi + Carboxyadenylated-MPT-synthases → ATP + MPT-Synthases in the cytosol. adenylyltransferase and sulfurtransferase MOCS3 (EC 2.7.7.80), encoded by O5O_RS0117575.
- Molybdopterin + 2 MPT-Synthases → H2O + 8-amino-2,12,12-trihydroxy-4,4a,5a,6,9,10,11,11a,12,12a-decahydro-[1,3,2]dioxaphosphinino[4',5':5,6]pyrano[3,2-g]pteridine 2-oxide + 2 Thiocarboxylated-MPT-synthases in the cytosol. thiocarboxylated molybdopterin synthase:cyclic pyranopterin monophosphate sulfurtransferase (EC 2.8.1.12), encoded by O5O_RS0114670.
- H2O + 8-amino-2,12,12-trihydroxy-4,4a,5a,6,9,10,11,11a,12,12a-decahydro-[1,3,2]dioxaphosphinino[4',5':5,6]pyrano[3,2-g]pteridine 2-oxide + 2 Thiocarboxylated-MPT-synthases ⇌ 4 H+ + Molybdopterin + 2 C-terminal Gly-Gly residue in the cytosol. rxn41896_c0 (EC 2.8.1.12), encoded by O5O_RS0114670.
- ATP + Molybdopterin ⇌ PPi + 5'-O-{[({[(5aR,8R,9aR)-2-amino-4-oxo-6-sulfanyl-7-sulfido-3,5,5a,8,9a,10-hexahydro-4H-pyrano[3,2-g]pteridin-8-yl]methoxy}phosphinato)oxy]phosphinato}adenosine in the cytosol. ATP:molybdopterin adenylyltransferase (EC 2.7.7.75), encoded by O5O_RS0117815.
- H+ + Molybdate + 5'-O-{[({[(5aR,8R,9aR)-2-amino-4-oxo-6-sulfanyl-7-sulfido-3,5,5a,8,9a,10-hexahydro-4H-pyrano[3,2-g]pteridin-8-yl]methoxy}phosphinato)oxy]phosphinato}adenosine → H2O + AMP + Mo-molybdopterin in the cytosol. adenylyl-molybdopterin:molybdate molybdate transferase (AMP-forming) (EC 2.10.1.1), encoded by O5O_RS0117145.
- H2O + (8S)-3',8-cyclo-7,8-dihydroguanosine 5'-triphosphate ⇌ PPi + 8-amino-2,12,12-trihydroxy-4,4a,5a,6,9,10,11,11a,12,12a-decahydro-[1,3,2]dioxaphosphinino[4',5':5,6]pyrano[3,2-g]pteridine 2-oxide in the cytosol. rxn45996_c0 (EC 4.6.1.17), encoded by O5O_RS0117150.
- S-Adenosyl-L-methionine + GTP + A(H2) ⇌ L-Methionine + H+ + 5'-Deoxyadenosine + an oxidized electron carrier + (8S)-3',8-cyclo-7,8-dihydroguanosine 5'-triphosphate in the cytosol. rxn45425_c0 (EC 4.1.99.22), encoded by O5O_RS0104590.